Pathway: Nitrogen cycle - Prochlorococcus sp. MIT 0604
KEGG pathway prc01310
Organism: Prochlorococcus sp. MIT 0604 (Prokaryotes > Bacteria > Cyanobacteriota > Prochlorococcus)
Genes are placed on KEGG's reference pathway by orthology. The organism may not use every step.
Class: Pathway map

## Assimilatory nitrate reduction, nitrate => ammonia (module M00531, complete in this genome)
1) Nitrate => Nitrite. Nitrite + H2O + 2 Oxidized ferredoxin <=> Nitrate + 2 Reduced ferredoxin (R00791, EC 1.7.7.2). Catalysed by ferredoxin-nitrate reductase: EW14_1281, EW14_1548.
2) Nitrite => Ammonia. Ammonia + 2 H2O + 6 Oxidized ferredoxin <=> Nitrite + 6 Reduced ferredoxin + 6 H+ (R00790, EC 1.7.7.1). Catalysed by ferredoxin-nitrite reductase: EW14_1289, EW14_1540.

## Modules complete in this genome
- Assimilatory nitrate reduction, nitrate => ammonia (M00531)
